One subsystem of blankName (saracardoso/Metabolic_Models), a genome-scale metabolic model of Homo sapiens: 10 reactions and 4 genes.

- 2 H+ + 2 O2- → H2O2 + O2 in the cytosol. MAR03960 (EC 1.15.1.1), encoded by SOD3 or SOD2 or SOD1. PMID 17603022, 6240978, 7876265.
- 2 H2O2 → 2 H2O + O2 in the cytosol. MAR03980 (EC 1.11.1.6), encoded by CAT. PMID 12054464, 1657986.
- 2 H2O2 → 2 H2O + O2 in the mitochondria. MAR03982 (EC 1.11.1.6), encoded by CAT. PMID 12054464, 1657986.
- bilirubin + bilirubin-bisglucuronoside → 2 bilirubin-monoglucuronoside in the endoplasmic reticulum. MAR04767 (EC 2.4.1.95), no gene assigned. Closed in the default model.
- hydroxide → hydroxyl radical in the cytosol. MAR06608, no gene assigned. Closed in the default model.
- 2 H+ + 2 O2- → H2O2 + O2 in the extracellular. MAR08409 (EC 1.15.1.1), encoded by SOD3.
- 2 H+ + 2 O2- → H2O2 + O2 in the mitochondria. MAR08410 (EC 1.15.1.1), encoded by SOD2.
- 2 H+ + 2 O2- → H2O2 + O2 in the nucleus. MAR08413 (EC 1.15.1.1), encoded by SOD1.
- 2 H+ + 2 O2- → H2O2 + O2 in the peroxisome. MAR08415 (EC 1.15.1.1), encoded by SOD1.
- 2 H2O2 → 2 H2O + O2 in the endoplasmic reticulum. Catalase, no gene assigned.

Subsystem: ROS detoxification